Cardiolipin Biosynthesis CL(18:1(11Z)/20:4(5Z,8Z,11Z,14Z)/22:6(4Z,7Z,10Z,13Z,16Z,19Z)/18:1(9Z)) (SMP0028754, PW029631)

Organism: Homo sapiens
Category: Metabolic

Description
Cardiolipin (CL) is an important component of the inner mitochondrial membrane where it constitutes about 20% of the total lipid composition. It is essential for the optimal function of numerous enzymes that are involved in mitochondrial energy metabolism. (Wikipedia) Cardiolipin biosynthesis occurs mainly in the mitochondria, but there also exists an alternative synthesis route for CDP-diacylglycerol that takes place in the endoplasmic reticulum. This second route may supplement this pathway. All membrane-localized enzymes are coloured dark green in the image. First, dihydroxyacetone phosphate (or glycerone phosphate) from glycolysis is used by the cytosolic enzyme glycerol-3-phosphate dehydrogenase [NAD(+)] to synthesize sn-glycerol 3-phosphate. Second, the mitochondrial outer membrane enzyme glycerol-3-phosphate acyltransferase esterifies an acyl-group to the sn-1 position of sn-glycerol 3-phosphate to form 1-acyl-sn-glycerol 3-phosphate (lysophosphatidic acid or LPA). Third, the enzyme 1-acyl-sn-glycerol-3-phosphate acyltransferase converts LPA into phosphatidic acid (PA or 1,2-diacyl-sn-glycerol 3-phosphate) by esterifying an acyl-group to the sn-2 position of the glycerol backbone. PA is then transferred to the inner mitochondrial membrane to continue cardiolipin synthesis. Fourth, magnesium-dependent phosphatidate cytidylyltransferase catalyzes the conversion of PA into CDP-diacylglycerol. Fifth, CDP-diacylglycerol--glycerol-3-phosphate 3-phosphatidyltransferase synthesizes phosphatidylglycerophosphate (PGP). Sixth, phosphatidylglycerophosphatase and protein-tyrosine phosphatase dephosphorylates PGP to form phosphatidylglycerol (PG). Last, cardiolipin synthase catalyzes the synthesis of cardiolipin by transferring a phosphatidyl group from a second CDP-diacylglycerol to PG. It requires a divalent metal cation cofactor.

Proteins
Phosphatidate cytidylyltransferase 2 (CDS2, O95674); Cardiolipin synthase (CRLS1, Q9UJA2); CDP-diacylglycerol--glycerol-3-phosphate 3-phosphatidyltransferase, mitochondrial (PGS1, Q32NB8); Glycerol-3-phosphate acyltransferase 1, mitochondrial (GPAM, Q9HCL2); Glycerol-3-phosphate dehydrogenase [NAD(+)], cytoplasmic (GPD1, P21695); Phosphatidylglycerophosphatase and protein-tyrosine phosphatase 1 (PTPMT1, Q8WUK0); 1-acyl-sn-glycerol-3-phosphate acyltransferase epsilon (AGPAT5, Q9NUQ2)

Metabolites
Arachidonyl-CoA; CDP-DG(18:1(11Z)/20:4(5Z,8Z,11Z,14Z)); CDP-DG(22:6(4Z,7Z,10Z,13Z,16Z,19Z)/18:1(9Z)); CL(18:1(11Z)/20:4(5Z,8Z,11Z,14Z)/22:6(4Z,7Z,10Z,13Z,16Z,19Z)/18:1(9Z)); Coenzyme A; Cytidine monophosphate; Cytidine triphosphate; Dihydroxyacetone phosphate; Glycerol 3-phosphate; Hydrogen Ion; LPA(18:1(11Z)/0:0); NAD; NADH; PA(18:1(11Z)/20:4(5Z,8Z,11Z,14Z)); PG(18:1(11Z)/20:4(5Z,8Z,11Z,14Z)); PGP(18:1(11Z)/20:4(5Z,8Z,11Z,14Z)); Phosphate; Pyrophosphate; Water; cis-Vaccenoyl-CoA

Reactions and transport
1. NADH + Dihydroxyacetone phosphate + Hydrogen Ion => NAD + Glycerol 3-phosphate; catalyst: Glycerol-3-phosphate dehydrogenase [NAD(+)], cytoplasmic (GPD1)
2. Glycerol 3-phosphate + cis-Vaccenoyl-CoA => Coenzyme A + LPA(18:1(11Z)/0:0); catalyst: Glycerol-3-phosphate acyltransferase 1, mitochondrial (GPAM)
3. Arachidonyl-CoA + LPA(18:1(11Z)/0:0) => Coenzyme A + PA(18:1(11Z)/20:4(5Z,8Z,11Z,14Z)); catalyst: 1-acyl-sn-glycerol-3-phosphate acyltransferase epsilon (AGPAT5)
4. Cytidine triphosphate + PA(18:1(11Z)/20:4(5Z,8Z,11Z,14Z)) => CDP-DG(18:1(11Z)/20:4(5Z,8Z,11Z,14Z)) + Pyrophosphate; catalyst: Phosphatidate cytidylyltransferase 2 (CDS2); EC 2.7.7.41
5. CDP-DG(18:1(11Z)/20:4(5Z,8Z,11Z,14Z)) + Glycerol 3-phosphate => Cytidine monophosphate + PGP(18:1(11Z)/20:4(5Z,8Z,11Z,14Z)); catalyst: CDP-diacylglycerol--glycerol-3-phosphate 3-phosphatidyltransferase, mitochondrial (PGS1); EC 2.7.8.5
6. Water + PGP(18:1(11Z)/20:4(5Z,8Z,11Z,14Z)) => PG(18:1(11Z)/20:4(5Z,8Z,11Z,14Z)) + Phosphate; catalyst: Phosphatidylglycerophosphatase and protein-tyrosine phosphatase 1 (PTPMT1)
7. CDP-DG(22:6(4Z,7Z,10Z,13Z,16Z,19Z)/18:1(9Z)) + PG(18:1(11Z)/20:4(5Z,8Z,11Z,14Z)) => Cytidine monophosphate + CL(18:1(11Z)/20:4(5Z,8Z,11Z,14Z)/22:6(4Z,7Z,10Z,13Z,16Z,19Z)/18:1(9Z)); catalyst: Cardiolipin synthase (CRLS1)

Linked pathways
Glycolysis via Dihydroxyacetone phosphate

References
PMID 16678169, PMID 21173190, PMID 22409430, PMID 18238778, PMID 16460752, PMID 24549054, PMID 7772607, PMID 14702039, PMID 17974005